Lipopolysaccharide Biosynthesis / Recycling in an organism or community that the file does not name
Subsystem of NT5074 (franciscozorrilla/melanie_screen_GEMs), a genome-scale metabolic model of an organism or community that the file does not name. It holds 61 reactions and 35 genes.
The model file names no subsystems; reactions are grouped by the subsystem or pathway that their identifiers have in BiGG, VMH, KEGG or MetaCyc, so a group may be only a fragment of its pathway.

1. KDO(2)-lipid IV A transport via ABC system (periplasm to extracellular) (K2L4Aabctex)
   ATP [cytosol] + H2O [cytosol] + KDO(2)-lipid IV(A) [periplasm] => ADP [cytosol] + H+ [cytosol] + Phosphate [cytosol] + KDO(2)-lipid IV(A) [extracellular space]
   Genes: NZ_CP050956_1_868 or (NZ_CP050956_1_2012 and NZ_CP050956_1_2235 and NZ_CP050956_1_3273 and NZ_CP050956_1_868)

2. 3-deoxy -D-manno-octulosonic -acid 8-phosphate synthase (KDOPS), EC 2.5.1.55
   D-Arabinose 5-phosphate + H2O + Phosphoenolpyruvate => 3-Deoxy-D-manno-octulosonate 8-phosphate + Phosphate  (cytosol)
   Genes: NZ_CP050956_1_2800

3. 3-deoxy-manno-octulosonate-8-phosphatase (KDOPP), EC 3.1.3.45
   H2O + 3-Deoxy-D-manno-octulosonate 8-phosphate => 3-Deoxy-D-manno-2-octulosonate + Phosphate  (cytosol)
   Genes: NZ_CP050956_1_2692

4. 3-deoxy-manno-octulosonate cytidylyltransferase (KDOCT2), EC 2.7.7.38
   CTP + 3-Deoxy-D-manno-2-octulosonate => CMP-3-deoxy-D-manno-octulosonate + Diphosphate  (cytosol)
   Genes: NZ_CP050956_1_4197

5. 3-deoxy-D-manno-octulosonic acid transferase (MOAT), EC 2.4.99.12
   CMP-3-deoxy-D-manno-octulosonate + 2,3,2'3'-Tetrakis(beta-hydroxymyristoyl)-D-glucosaminyl-1,6-beta-D-glucosamine 1,4'-bisphosphate => CMP + H+ + KDO-lipid IV(A)  (cytosol)
   Genes: NZ_CP050956_1_754

6. 3-deoxy-D-manno-octulosonic acid transferase (MOAT2), EC 2.4.99.13
   CMP-3-deoxy-D-manno-octulosonate + KDO-lipid IV(A) => CMP + H+ + KDO(2)-lipid IV(A)  (cytosol)
   Genes: NZ_CP050956_1_754

7. Endotoxin Synthesis (lauroyl transferase) (EDTXS1), EC 2.3.1.241
   Dodecanoyl-ACP (n-C12:0ACP) + KDO(2)-lipid IV(A) => Acyl carrier protein + KDO(2)-lipid IV(A) with laurate  (cytosol)

8. UDP-N-acetylglucosamine acyltransferase (UAGAAT), EC 2.3.1.129
   (R)-3-Hydroxytetradecanoyl-[acyl-carrier protein] + UDP-N-acetyl-D-glucosamine <=> Acyl carrier protein + UDP-3-O-(3-hydroxytetradecanoyl)-N-acetylglucosamine  (cytosol)
   Genes: NZ_CP050956_1_124 or NZ_CP050956_1_1314 or NZ_CP050956_1_489 or (NZ_CP050956_1_1314 and NZ_CP050956_1_489)

9. UDP-2-N-acetylglucose-2,3-diamine acyltransferase (UAGAATN)
   (R)-3-Hydroxytetradecanoyl-[acyl-carrier protein] + UDP-2-N-acetylglucose-2,3-diamine <=> Acyl carrier protein + H+ + UDP-3-N-(3-hydroxytetradecanoyl)-2-N-acetylglucosediamine  (cytosol)
   Genes: NZ_CP050956_1_124

10. UDP-3-N-2-N-acetylglucosediamine deacetylase (UHGADAN)
   H2O + UDP-3-N-(3-hydroxytetradecanoyl)-2-N-acetylglucosediamine => Acetate + UDP-3-N-(3-hydroxytetradecanoyl)-glucose-2,3-diamine  (cytosol)

11. UDP-3-N-(3-hydroxymyristoyl)glucosediamine 2-N-acyltransferase (U23GAATN)
   (R)-3-Hydroxytetradecanoyl-[acyl-carrier protein] + UDP-3-N-(3-hydroxytetradecanoyl)-glucose-2,3-diamine => Acyl carrier protein + H+ + UDP-2,3-bis(3-hydroxytetradecanoyl)glucosediamine  (cytosol)
   Genes: NZ_CP050956_1_487

12. Lipid A disaccaride synthase (glucosediaminyl) (LPADSSN)
   2,3-Bis(3-hydroxytetradecanoyl)-beta-D-glucosediamine 1-phosphate + UDP-2,3-bis(3-hydroxytetradecanoyl)glucosediamine => H+ + UDP + Lipid A Disaccharide (glucosediaminyl)  (cytosol)
   Genes: NZ_CP050956_1_1106

13. Tetraacyldisaccharide 4'kinase (glucosediaminyl) (TDSKN)
   ATP + Lipid A Disaccharide (glucosediaminyl) => ADP + H+ + 2,3,2'3'-Tetrakis(beta-hydroxymyristoyl)-D-glucosaminyl-1,6-beta-D-glucosediaminyl 1,4'-bisphosphate  (cytosol)
   Genes: NZ_CP050956_1_2492

14. 3-deoxy-D-manno-octulosonic acid transferase (glucosediaminyl) (MOATN)
   CMP-3-deoxy-D-manno-octulosonate + 2,3,2'3'-Tetrakis(beta-hydroxymyristoyl)-D-glucosaminyl-1,6-beta-D-glucosediaminyl 1,4'-bisphosphate => CMP + H+ + KDO-lipid IV(A) (glucosediaminyl)  (cytosol)
   Genes: NZ_CP050956_1_754

15. 3-deoxy-D-manno-octulosonic acid transferase (glucosediaminyl) (MOAT2N)
   CMP-3-deoxy-D-manno-octulosonate + KDO-lipid IV(A) (glucosediaminyl) => CMP + H+ + KDO(2)-lipid IV(A) (glucosediaminyl)  (cytosol)
   Genes: NZ_CP050956_1_754

16. Endotoxin Synthesis (lauroyl transferase) (glucosediaminyl) (EDTXS1N)
   Dodecanoyl-ACP (n-C12:0ACP) + KDO(2)-lipid IV(A) (glucosediaminyl) => Acyl carrier protein + KDO(2)-lipid IV(A) with laurate (glucosediaminyl)  (cytosol)

17. Endotoxin Synthesis (myristoyl transferase) (glucosediaminyl) (EDTXS2N)
   Myristoyl-ACP (n-C14:0ACP) + KDO(2)-lipid IV(A) with laurate (glucosediaminyl) => Acyl carrier protein + KDO(2)-lipid (A) (glucosediaminyl)  (cytosol)

18. Heptosyltransferase I (LPS core synthesis) (glucosediaminyl) (HEPT1N)
   ADP-L-glycero-D-manno-heptose + KDO(2)-lipid (A) (glucosediaminyl) => ADP + H+ + Heptosyl-kdo2-lipidA (glucosediaminyl)  (cytosol)

19. Heptosyltransferase II (LPS core synthesis) (glucosediaminyl) (HEPT2N)
   ADP-L-glycero-D-manno-heptose + Heptosyl-kdo2-lipidA (glucosediaminyl) => ADP + H+ + Heptosyl-heptosyl-kdo2-lipidA (glucosediaminyl)  (cytosol)
   Genes: NZ_CP050956_1_1302

20. Glucosyltransferase (LPS core synthesis) (glucosediamine) (glucosyl-(1->4Hep1)-heptosyl-(1->3)-heptosyl-(1->5)-kdo2-lipidA) (GLCTR4N)
   UDPglucose + Heptosyl-heptosyl-kdo2-lipidA (glucosediaminyl) => H+ + UDP + Glucosyl-heptosyl-heptosyl-kdo2-lipidA (glucosediamine)  (cytosol)

21. Heptosyltransferase (LPS core synthesis) (glucosediamine) (heptosyl-(1->3Hep2)-glucosyl-(1->4Hep1)-heptosyl-(1->3)-heptosyl-(1->5)-kdo2-lipidA) (HEPT5N)
   ADP-L-glycero-D-manno-heptose + Glucosyl-heptosyl-heptosyl-kdo2-lipidA (glucosediamine) => ADP + H+ + Heptosyl-glucosyl-heptosyl-heptosyl-kdo2-lipidA (glucosediamine)  (cytosol)

22. Geobacter metallireucens modelified lipid A transport via ABC system (periplasm) (GM2LIPAabcpp)
   ATP [cytosol] + H2O [cytosol] + Heptosyl-glucosyl-heptosyl-heptosyl-kdo2-lipidA (glucosediamine) [cytosol] => ADP [cytosol] + H+ [cytosol] + Phosphate [cytosol] + Heptosyl-glucosyl-heptosyl-heptosyl-kdo2-lipidA (glucosediamine) [periplasm]
   Genes: NZ_CP050956_1_900

23. 4-amino-4-deoxy-L-arabinotransferase (LPS lipid A modification, periplasmic face of membrane)) (LA4NTGM2pp)
   Undecaprenyl phosphate-4-amino-4-deoxy-L-arabinose + Heptosyl-glucosyl-heptosyl-heptosyl-kdo2-lipidA (glucosediamine) => Undecaprenyl phosphate + 4-Amino-4-deoxy-L-arabinose modified core oligosaccharide lipid A (G. metallireducens, variant 2)  (periplasm)
   Genes: NZ_CP050956_1_3379

24. G. metallireducens core lipid A transport via ABC system (periplasm to extracellular) (GM2LIPAabctex)
   ATP [cytosol] + H2O [cytosol] + 4-Amino-4-deoxy-L-arabinose modified core oligosaccharide lipid A (G. metallireducens, variant 2) [periplasm] => ADP [cytosol] + H+ [cytosol] + Phosphate [cytosol] + 4-Amino-4-deoxy-L-arabinose modified core oligosaccharide lipid A (G. metallireducens, variant 2) [extracellular space]
   Genes: NZ_CP050956_1_2012 and NZ_CP050956_1_2235 and NZ_CP050956_1_3273 and NZ_CP050956_1_868

25. Undecaprenyl phosphate transport (cytoplasm to periplasm) (UDCPPtppi)
   Undecaprenyl phosphate [periplasm] => Undecaprenyl phosphate [cytosol]

26. Undecaprenyl phosphate-L-Ara4FN transferase (UPLA4FNT)
   Undecaprenyl phosphate + Uridine 5''-diphospho-{beta}-4-deoxy-4-formamido-L-arabinose => Undecaprenyl phosphate-4-amino-4-formyl-L-arabinose + UDP  (cytosol)
   Genes: NZ_CP050956_1_2699

27. Undecaprenyl phosphate-L-Ara4FN formylase (UPLA4FNF)
   H2O + Undecaprenyl phosphate-4-amino-4-formyl-L-arabinose => Formate + Undecaprenyl phosphate-4-amino-4-deoxy-L-arabinose  (cytosol)

28. Transport (cytoplasm to periplasm) (ULA4Ntppi)
   Undecaprenyl phosphate-4-amino-4-deoxy-L-arabinose [cytosol] => Undecaprenyl phosphate-4-amino-4-deoxy-L-arabinose [periplasm]

29. 4-amino-4-deoxy-L-arabinotransferase (LPS lipid A modification, periplasmic face of membrane)) (LA4NTGM1pp)
   Undecaprenyl phosphate-4-amino-4-deoxy-L-arabinose + Heptosyl-glucosyl-heptosyl-heptosyl-kdo2-lipidA => Undecaprenyl phosphate + 4-Amino-4-deoxy-L-arabinose modified core oligosaccharide lipid A (G. metallireducens, variant 1)  (periplasm)
   Genes: NZ_CP050956_1_3379

30. G. metallireducens core lipid A transport via ABC system (periplasm to extracellular) (GM1LIPAabctex)
   ATP [cytosol] + H2O [cytosol] + 4-Amino-4-deoxy-L-arabinose modified core oligosaccharide lipid A (G. metallireducens, variant 1) [periplasm] => ADP [cytosol] + H+ [cytosol] + Phosphate [cytosol] + 4-Amino-4-deoxy-L-arabinose modified core oligosaccharide lipid A (G. metallireducens, variant 1) [extracellular space]
   Genes: NZ_CP050956_1_2012 and NZ_CP050956_1_2235 and NZ_CP050956_1_3273 and NZ_CP050956_1_868

31. UDP-N-2,N-3-di-(3-hydroxyacyl)glucosediamine pyrophosphatase (USHDN)
   H2O + UDP-2,3-bis(3-hydroxytetradecanoyl)glucosediamine => 2 H+ + UMP + 2,3-Bis(3-hydroxytetradecanoyl)-beta-D-glucosediamine 1-phosphate  (cytosol)
   Genes: NZ_CP050956_1_1063

32. UDP-3-O-acetylglucosamine deacetylase (UHGADA), EC 3.5.1.108
   H2O + UDP-3-O-(3-hydroxytetradecanoyl)-N-acetylglucosamine => Acetate + UDP-3-O-(3-hydroxytetradecanoyl)-D-glucosamine  (cytosol)
   Genes: NZ_CP050956_1_488

33. UDP-3-O-(3-hydroxymyristoyl)glucosamine acyltransferase (U23GAAT), EC 2.3.1.191
   (R)-3-Hydroxytetradecanoyl-[acyl-carrier protein] + UDP-3-O-(3-hydroxytetradecanoyl)-D-glucosamine => Acyl carrier protein + H+ + UDP-2,3-bis(3-hydroxytetradecanoyl)glucosamine  (cytosol)
   Genes: NZ_CP050956_1_487

34. Lipid A disaccaride synthase (LPADSS), EC 2.4.1.182
   2,3-Bis(3-hydroxytetradecanoyl)-beta-D-glucosaminyl 1-phosphate + UDP-2,3-bis(3-hydroxytetradecanoyl)glucosamine => H+ + Lipid A Disaccharide + UDP  (cytosol)
   Genes: NZ_CP050956_1_1106

35. Tetraacyldisaccharide 4'kinase (TDSK), EC 2.7.1.130
   ATP + Lipid A Disaccharide => ADP + H+ + 2,3,2'3'-Tetrakis(beta-hydroxymyristoyl)-D-glucosaminyl-1,6-beta-D-glucosamine 1,4'-bisphosphate  (cytosol)
   Genes: NZ_CP050956_1_2492

36. UDP-sugar hydrolase (USHD), EC 3.6.1.54
   H2O + UDP-2,3-bis(3-hydroxytetradecanoyl)glucosamine => 2 H+ + 2,3-Bis(3-hydroxytetradecanoyl)-beta-D-glucosaminyl 1-phosphate + UMP  (cytosol)
   Genes: NZ_CP050956_1_1063

37. Endotoxin Synthesis (myristoyl transferase) (EDTXS2), EC 2.3.1.243
   KDO(2)-lipid IV(A) with laurate + Myristoyl-ACP (n-C14:0ACP) => Acyl carrier protein + KDO(2)-lipid (A)  (cytosol)

38. Heptosyltransferase I (LPS core synthesis) (HEPT1), EC 2.4
   ADP-L-glycero-D-manno-heptose + KDO(2)-lipid (A) => ADP + H+ + Heptosyl-kdo2-lipidA  (cytosol)

39. Heptosyltransferase II (LPS core synthesis) (HEPT2), EC 2
   ADP-L-glycero-D-manno-heptose + Heptosyl-kdo2-lipidA => ADP + H+ + Heptosyl-heptosyl-kdo2-lipidA  (cytosol)
   Genes: NZ_CP050956_1_1302

40. Glucosyltransferase (LPS core synthesis) (glucosyl-(1->4Hep1)-heptosyl-(1->3)-heptosyl-(1->5)-kdo2-lipidA) (GLCTR4)
   Heptosyl-heptosyl-kdo2-lipidA + UDPglucose => H+ + UDP + Glucosyl-heptosyl-heptosyl-kdo2-lipidA  (cytosol)

41. Heptosyltransferase (LPS core synthesis) (heptosyl-(1->3Hep2)-glucosyl-(1->4Hep1)-heptosyl-(1->3)-heptosyl-(1->5)-kdo2-lipidA) (HEPT5)
   ADP-L-glycero-D-manno-heptose + Glucosyl-heptosyl-heptosyl-kdo2-lipidA => ADP + H+ + Heptosyl-glucosyl-heptosyl-heptosyl-kdo2-lipidA  (cytosol)

42. Geobacter metallireucens modelified lipid A transport via ABC system (periplasm) (GM1LIPAabcpp)
   ATP [cytosol] + H2O [cytosol] + Heptosyl-glucosyl-heptosyl-heptosyl-kdo2-lipidA [cytosol] => ADP [cytosol] + H+ [cytosol] + Phosphate [cytosol] + Heptosyl-glucosyl-heptosyl-heptosyl-kdo2-lipidA [periplasm]
   Genes: NZ_CP050956_1_900

43. Lipid A transport via ABC system (periplasm) (LIPAabcpp)
   ATP [cytosol] + H2O [cytosol] + KDO(2)-lipid (A) [cytosol] => ADP [cytosol] + H+ [cytosol] + Phosphate [cytosol] + KDO(2)-lipid (A) [periplasm]
   Genes: NZ_CP050956_1_1414 or NZ_CP050956_1_1648 or NZ_CP050956_1_900

44. Lipid A transport via ABC system (periplasm to extracellular) (LIPAabctex)
   ATP [cytosol] + H2O [cytosol] + KDO(2)-lipid (A) [periplasm] => ADP [cytosol] + H+ [cytosol] + Phosphate [cytosol] + KDO(2)-lipid (A) [extracellular space]
   Genes: NZ_CP050956_1_868 or (NZ_CP050956_1_2012 and NZ_CP050956_1_2235 and NZ_CP050956_1_3273 and NZ_CP050956_1_868)

45. Phosphoethanolamine transferase (c-C16:1) (PETNT161pp)
   KDO(2)-lipid (A) + Phosphatidylethanolamine (dihexadec-9enoyl, n-C16:1) => 1,2-Diacyl-sn-glycerol (dihexadec-9-enoyl, n-C16:1) + Phosphoethanolamine KDO(2)-lipid (A)  (periplasm)
   Genes: NZ_CP050956_1_3182

46. Phosphoethanolamine lipid A transport via ABC system (periplasm to extracellular) (ENLIPAabctex)
   ATP [cytosol] + H2O [cytosol] + Phosphoethanolamine KDO(2)-lipid (A) [periplasm] => ADP [cytosol] + H+ [cytosol] + Phosphate [cytosol] + Phosphoethanolamine KDO(2)-lipid (A) [extracellular space]
   Genes: NZ_CP050956_1_868

47. Phosphoethanolamine transferase (c-C16:1) (PETNT181pp)
   KDO(2)-lipid (A) + Phosphatidylethanolamine (dioctadec-11-enoyl, n-C18:1) => 1,2-Diacyl-sn-glycerol (dioctadec-11-enoyl, n-C18:1) + Phosphoethanolamine KDO(2)-lipid (A)  (periplasm)
   Genes: NZ_CP050956_1_3182

48. Endotoxin Synthesis (palmitoleoyl ACP) (EDTXS3)
   Cis-hexadec-9-enoyl-[acyl-carrier protein] (n-C16:1) + KDO(2)-lipid IV(A) => Acyl carrier protein + KDO(2)-lipid IV(A) with palmitoleoyl  (cytosol)

49. Endotoxin Synthesis (myristoyl transferase) (EDTXS4)
   KDO(2)-lipid IV(A) with palmitoleoyl + Myristoyl-ACP (n-C14:0ACP) => Acyl carrier protein + Cold adapted KDO(2)-lipid (A)  (cytosol)

50. Lipid (cold) A transport via ABC system (periplasm) (LIPACabcpp)
   ATP [cytosol] + H2O [cytosol] + Cold adapted KDO(2)-lipid (A) [cytosol] => ADP [cytosol] + H+ [cytosol] + Phosphate [cytosol] + Cold adapted KDO(2)-lipid (A) [periplasm]
   Genes: NZ_CP050956_1_1414 or NZ_CP050956_1_1648

51. Cold lipid A transport via ABC system (periplasm to extracellular) (CLIPAabctex)
   ATP [cytosol] + H2O [cytosol] + Cold adapted KDO(2)-lipid (A) [periplasm] => ADP [cytosol] + H+ [cytosol] + Phosphate [cytosol] + Cold adapted KDO(2)-lipid (A) [extracellular space]
   Genes: NZ_CP050956_1_868

52. Sedoheptulose 7-phosphate isomerase (S7PI), EC 5.3.1.28
   Sedoheptulose 7-phosphate => D-Glycero-D-manno-heptose 7-phosphate  (cytosol)
   Genes: NZ_CP050956_1_2830

53. D-glycero-D-manno-heptose 7-phosphate kinase (GMHEPK)
   ATP + D-Glycero-D-manno-heptose 7-phosphate => ADP + D-Glycero-D-manno-heptose 1,7-bisphosphate + H+  (cytosol)
   Genes: NZ_CP050956_1_3741 or NZ_CP050956_1_3901

54. D-glycero-D-manno-heptose 1,7-bisphosphate phosphatase (GMHEPPA)
   D-Glycero-D-manno-heptose 1,7-bisphosphate + H2O => D-Glycero-D-manno-heptose 1-phosphate + Phosphate  (cytosol)
   Genes: NZ_CP050956_1_2831

55. D-glycero-D-manno-hepose 1-phosphate adenyltransferase (GMHEPAT), EC 2.7.7.70
   ATP + D-Glycero-D-manno-heptose 1-phosphate + H+ => ADP-D-glycero-D-manno-heptose + Diphosphate  (cytosol)
   Genes: NZ_CP050956_1_3741 or NZ_CP050956_1_3901

56. ADP-D-glycero-D-manno-heptose epimerase (AGMHE), EC 5.1.3.20
   ADP-D-glycero-D-manno-heptose => ADP-L-glycero-D-manno-heptose  (cytosol)
   Genes: NZ_CP050956_1_3695

57. UDP-N-acetylglucosamine 3-dehydrogenase, NAD-dependent (UACGAMDH)
   Nicotinamide adenine dinucleotide + UDP-N-acetyl-D-glucosamine <=> H+ + Nicotinamide adenine dinucleotide - reduced + UDP-2-acetamido-2-deoxy-alpha-D-ribo-hexopyranos-3-ulose  (cytosol)
   Genes: NZ_CP050956_1_1685

58. UDP-2-acetamido-2-deoxy-alpha-D-ribo-hexopyranos-3-ulose 3-aminotransferase (UACGAMOAT)
   L-Glutamate + UDP-2-acetamido-2-deoxy-alpha-D-ribo-hexopyranos-3-ulose <=> 2-Oxoglutarate + UDP-2-N-acetylglucose-2,3-diamine  (cytosol)
   Genes: NZ_CP050956_1_1275

59. UDP-4''-ketopentose:UDP-4-amino-4-deoxy-L-arabinose aminotransferase (UDPKAAT), EC 2.6.1.87
   L-Glutamate + UDP-4-keto-pyranose <=> 2-Oxoglutarate + Uridine 5''-diphospho-{beta}-4-deoxy-4-amino-L-arabinose  (cytosol)
   Genes: NZ_CP050956_1_2357 or NZ_CP050956_1_2649 or NZ_CP050956_1_3970 or NZ_CP050956_1_84

60. UDP-L-Ara4N formyltransferase (ULA4NFT), EC 2.1.2.13
   10-Formyltetrahydrofolate + Uridine 5''-diphospho-{beta}-4-deoxy-4-amino-L-arabinose => H+ + 5,6,7,8-Tetrahydrofolate + Uridine 5''-diphospho-{beta}-4-deoxy-4-formamido-L-arabinose  (cytosol)
   Genes: NZ_CP050956_1_2638

61. UDP-glucuronate C-4'' decarboxylase (UDPGDC), EC 1.1.1.305
   Nicotinamide adenine dinucleotide + UDP-D-glucuronate => CO2 + Nicotinamide adenine dinucleotide - reduced + UDP-4-keto-pyranose  (cytosol)